Oribacterium_2 (cgj-tang/MAMBO_MCMC_run): Pentose phosphate pathway
Organism: an organism or community that the file does not name
11 reactions and 11 genes.
The model file names no subsystems; reactions are grouped by the subsystem or pathway that their identifiers have in BiGG, VMH, KEGG or MetaCyc, so a group may be only a fragment of its pathway.

1. 2-Deoxy-D-ribose 1-phosphate 1,5-phosphomutase (rxn01986_c0), EC 5.4.2.7
   deoxyribose-1-phosphate <-> deoxyribose-5-phosphate  (cytosol_0)
   Genes: kb|g.2629.peg.2286

2. Deoxyribokinase (rxn01987_c0), EC 2.7.1.15
   ADP + deoxyribose-5-phosphate <-> ATP + Thyminose  (cytosol_0)
   Genes: (kb|g.2629.peg.59) or (kb|g.2629.peg.147)

3. 2-Deoxy-D-ribose-5-phosphate acetaldehyde-lyase (rxn00784_c0), EC 4.1.2.4
   deoxyribose-5-phosphate <-> Acetaldehyde + Glyceraldehyde3-phosphate  (cytosol_0)
   Genes: kb|g.2629.peg.1537

4. Sedoheptulose-7-phosphate:D-glyceraldehyde-3-phosphate (rxn01200_c0), EC 2.2.1.1
   Glyceraldehyde3-phosphate + Sedoheptulose7-phosphate <-> ribose-5-phosphate + D-Xylulose5-phosphate  (cytosol_0)
   Genes: kb|g.2629.peg.49

5. ATP:D-ribose 5-phosphotransferase (rxn00772_c0), EC 2.7.1.15
   ATP + D-Ribose <-> ADP + ribose-5-phosphate  (cytosol_0)
   Genes: (kb|g.2629.peg.59) or (kb|g.2629.peg.147)

6. ATP:D-ribose-5-phosphate pyrophosphotransferase (rxn00770_c0), EC 2.7.6.1
   ATP + ribose-5-phosphate <-> AMP + PRPP  (cytosol_0)
   Genes: kb|g.2629.peg.498

7. D-Ribose-5-phosphate ketol-isomerase (rxn00777_c0), EC 5.3.1.6
   ribose-5-phosphate <-> D-Ribulose5-phosphate  (cytosol_0)
   Genes: kb|g.2629.peg.144

8. D-Ribulose-5-phosphate 3-epimerase (rxn01116_c0), EC 5.1.3.1
   D-Ribulose5-phosphate <-> D-Xylulose5-phosphate  (cytosol_0)
   Genes: kb|g.2629.peg.1002

9. D-Ribose 1,5-phosphomutase (rxn00778_c0), EC 5.4.2.2, 5.4.2.7
   Ribose 1-phosphate <-> ribose-5-phosphate  (cytosol_0)
   Genes: kb|g.2629.peg.2286

10. Sedoheptulose-7-phosphate:D-glyceraldehyde-3-phosphate (rxn01333_c0), EC 2.2.1.2
   Glyceraldehyde3-phosphate + Sedoheptulose7-phosphate <-> D-fructose-6-phosphate + D-Erythrose4-phosphate  (cytosol_0)
   Genes: kb|g.2629.peg.137

11. ATP:2-dehydro-3-deoxy-D-gluconate 6-phosphotransferase (rxn01123_c0), EC 2.7.1.178, 2.7.1.45
   ATP + 2-keto-3-deoxygluconate <-> ADP + 2-Keto-3-deoxy-6-phosphogluconate  (cytosol_0)
   Genes: (kb|g.2629.peg.784) or (kb|g.2629.peg.1829)

Genes: kb|g.2629.peg.49, kb|g.2629.peg.137, kb|g.2629.peg.1002, kb|g.2629.peg.2286, kb|g.2629.peg.59, kb|g.2629.peg.147, kb|g.2629.peg.784, kb|g.2629.peg.1829, kb|g.2629.peg.498, kb|g.2629.peg.144, kb|g.2629.peg.1537